Path2Models BMID000000140330: Biosynthesis of vancomycin group antibiotics
Organism: Nostoc sp. (strain PCC 7120 / UTEX 2576)
1 reaction and 2 genes.
The model assigns no subsystems; reactions are grouped by the KEGG pathway of their KEGG reaction, so a group may be only a fragment of its pathway. Arrows are two-way because the pipeline did not curate directions.

reaction | equation | compartment | EC | gene rule | PMID
MNXR5009_i: dTDPglucose 4,6-hydro-lyase | H2O + dTDP-4-dehydro-6-deoxy-alpha-D-glucose <-> dTDP-alpha-D-glucose | intracellular | 4.2.1.46 | alr0038 or alr0657 | -

Genes: alr0038, alr0657